De Novo Triacylglycerol Biosynthesis TG(a-21:0/a-25:0/i-16:0) (SMP0106873, PW107914)

Organism: Rattus norvegicus
Category: Metabolic

Description:
A triglyceride (TG, triacylglycerol, TAG, or triacylglyceride) is an ester derived from glycerol and three fatty acids. Triglycerides are the main constituents of body fat in humans and other animals, as well as vegetable fat. They are also present in the blood to enable the bidirectional transference of adipose fat and blood glucose from the liver, and are a major component of human skin oils (Wikipedia). De novo biosynthesis of triglycerides is also known as the phosphatidic acid pathway, and it is mainly associated with the liver and adipose tissue. All membrane-localized enzymes are coloured dark green in the image. First, dihydroxyacetone phosphate (or glycerone phosphate) from glycolysis is used by the cytosolic enzyme glycerol-3-phosphate dehydrogenase [NAD(+)] to synthesize sn-glycerol 3-phosphate. Second, the mitochondrial outer membrane enzyme glycerol-3-phosphate acyltransferase esterifies an acyl-group to the sn-1 position of sn-glycerol 3-phosphate to form 1-acyl-sn-glycerol 3-phosphate (lysophosphatidic acid or LPA). The next three steps are localized to the endoplasmic reticulum membrane. The enzyme 1-acyl-sn-glycerol-3-phosphate acyltransferase converts LPA into phosphatidic acid (1,2-diacyl-sn-glycerol 3-phosphate) by esterifying an acyl-group to the sn-2 position of the glycerol backbone. Next, magnesium-dependent phosphatidate phosphatase catalyzes the conversion of phosphatidic acid into diacylglycerol. Last, the enzyme diacylglycerol O-acyltransferase synthesizes triacylglycerol from diacylglycerol and a fatty acyl-CoA.

Steps:
1. NADH + Dihydroxyacetone phosphate + Hydrogen Ion => NAD + Glycerol 3-phosphate; catalyst: Glycerol-3-phosphate dehydrogenase [NAD(+)], cytoplasmic (Gpd1l)
2. Anteisoheneicosanoyl-CoA + Glycerol 3-phosphate => Coenzyme A + LPA(a-21:0/0:0); catalyst: Glycerol-3-phosphate acyltransferase 2, mitochondrial (Gpat2)
3. Transport: LPA(a-21:0/0:0) [Mitochondrial Outer Membrane] => LPA(a-21:0/0:0) [Endoplasmic Reticulum Membrane]
4. Anteisopentacosanoyl-CoA + LPA(a-21:0/0:0) => Coenzyme A + PA(a-21:0/a-25:0); catalyst: 1-acylglycerol-3-phosphate O-acyltransferase 1
5. Water + PA(a-21:0/a-25:0) => DG(a-21:0/a-25:0/0:0) + Phosphate; catalyst: Lipin 2
6. Isohexadecanoyl-CoA + DG(a-21:0/a-25:0/0:0) => Coenzyme A + TG(a-21:0/a-25:0/i-16:0); catalyst: Diacylglycerol O-acyltransferase (Dgat1)

Linked pathways:
Glycolysis via Dihydroxyacetone phosphate

Proteins:
Glycerol-3-phosphate dehydrogenase [NAD(+)] (Gpd1l, D3ZAP9); Glycerol-3-phosphate acyltransferase 2, mitochondrial (Gpat2, D3ZI76); 1-acylglycerol-3-phosphate O-acyltransferase 1; Lipin 2; Diacylglycerol O-acyltransferase 1 (Dgat1, Q9ERM3)

Metabolites:
Anteisoheneicosanoyl-CoA; Anteisopentacosanoyl-CoA; Coenzyme A; DG(a-21:0/a-25:0/0:0); Dihydroxyacetone phosphate; Glycerol 3-phosphate; Hydrogen Ion; Isohexadecanoyl-CoA; LPA(a-21:0/0:0); NAD; NADH; PA(a-21:0/a-25:0); Phosphate; TG(a-21:0/a-25:0/i-16:0); Water